One subsystem of akk_GCF_026072915.1 (Zhangjyfree/fast-mic-manuscript), a genome-scale metabolic model of an organism or community that the file does not name: 26 reactions and 5 genes.

1. D-glucose-6-phosphate aldose-ketose-isomerase, EC 5.3.1.9
   D-glucose-6-phosphate <-> D-fructose-6-phosphate  (cytosol)
   Genes: NZ_AP025943_1_2402
   KEGG R00771; MetaNetX MNXR106678

2. ATP:D-fructose-6-phosphate 1-phosphotransferase, EC 2.7.1.11
   ATP + D-fructose-6-phosphate -> H+ + ADP + D-fructose-1,6-bisphosphate  (cytosol)
   Genes: NZ_AP025943_1_1721 or NZ_AP025943_1_279
   KEGG R00756; MetaNetX MNXR106666

3. D-fructose-1,6-bisphosphate D-glyceraldehyde-3-phosphate-lyase (glycerone-phosphate-forming), EC 4.1.2.13
   D-fructose-1,6-bisphosphate <-> Glycerone-phosphate + Glyceraldehyde3-phosphate  (cytosol)
   Genes: NZ_AP025943_1_859
   KEGG R01068; MetaNetX MNXR99459

4. sn-Glycerol-3-phosphate:NAD+ 2-oxidoreductase, EC 1.1.1.94
   H+ + NADH + Glycerone-phosphate -> NAD + Glycerol-3-phosphate  (cytosol)
   Genes: NZ_AP025943_1_1027
   KEGG R00842; MetaNetX MNXR99876

5. Sedoheptulose 1,7-bisphosphate D-glyceraldehyde-3-phosphate-lyase, EC 4.1.2.13
   Sedoheptulose 1,7-bisphosphate <-> Glycerone-phosphate + D-Erythrose4-phosphate  (cytosol)
   Genes: NZ_AP025943_1_859
   KEGG R01829; MetaNetX MNXR99461

6. D-Fructose 1-phosphate D-glyceraldehyde-3-phosphate-lyase, EC 4.1.2.13
   D-fructose-1-phosphate <-> Glycerone-phosphate + D-Glyceraldehyde  (cytosol)
   Genes: NZ_AP025943_1_859
   KEGG R02568; MetaNetX MNXR99460

7. beta-D-fructose-1,6-bisphosphate D-glyceraldehyde-3-phosphate-lyase (glycerone-phosphate-forming), EC 4.1.2.13
   1,6-di-O-phosphonato-beta-D-fructofuranose <-> Glycerone-phosphate + Glyceraldehyde3-phosphate  (cytosol)
   Genes: NZ_AP025943_1_859

8. CTP:D-fructose-6-phosphate 1-phosphotransferase, EC 2.7.1.11
   CTP + D-fructose-6-phosphate -> H+ + CDP + D-fructose-1,6-bisphosphate  (cytosol)
   Genes: NZ_AP025943_1_1721 or NZ_AP025943_1_279
   KEGG R00767; MetaNetX MNXR106674

9. UTP:D-fructose-6-phosphate 1-phosphotransferase, EC 2.7.1.11
   UTP + D-fructose-6-phosphate -> H+ + UDP + D-fructose-1,6-bisphosphate  (cytosol)
   Genes: NZ_AP025943_1_1721 or NZ_AP025943_1_279
   KEGG R00769; MetaNetX MNXR106676

10. ITP:D-fructose-6-phosphate 1-phosphotransferase, EC 2.7.1.11
   ITP + D-fructose-6-phosphate -> H+ + IDP + D-fructose-1,6-bisphosphate  (cytosol)
   Genes: NZ_AP025943_1_1721 or NZ_AP025943_1_279
   KEGG R00770; MetaNetX MNXR106677

11. beta-D-Glucose 6-phosphate ketol-isomerase, EC 5.3.1.9
   beta-D-Glucose 6-phosphate <-> D-fructose-6-phosphate  (cytosol)
   Genes: NZ_AP025943_1_2402

12. ATP:Sedoheptulose 7-phosphate 1-phosphotransferase, EC 2.7.1.11
   ATP + Sedoheptulose7-phosphate -> H+ + ADP + Sedoheptulose 1,7-bisphosphate  (cytosol)
   Genes: NZ_AP025943_1_1721 or NZ_AP025943_1_279
   KEGG R01843; MetaNetX MNXR102510

13. CTP:Sedoheptulose 7-phosphate 1-phosphotransferase, EC 2.7.1.11
   CTP + Sedoheptulose7-phosphate -> H+ + CDP + Sedoheptulose 1,7-bisphosphate  (cytosol)
   Genes: NZ_AP025943_1_1721 or NZ_AP025943_1_279

14. UTP:Sedoheptulose 7-phosphate 1-phosphotransferase, EC 2.7.1.11
   UTP + Sedoheptulose7-phosphate -> H+ + UDP + Sedoheptulose 1,7-bisphosphate  (cytosol)
   Genes: NZ_AP025943_1_1721 or NZ_AP025943_1_279

15. ITP:Sedoheptulose 7-phosphate 1-phosphotransferase, EC 2.7.1.11
   ITP + Sedoheptulose7-phosphate -> H+ + IDP + Sedoheptulose 1,7-bisphosphate  (cytosol)
   Genes: NZ_AP025943_1_1721 or NZ_AP025943_1_279

16. alpha-D-Glucose 6-phosphate ketol-isomerase, EC 5.3.1.9
   D-glucose-6-phosphate <-> beta-D-Glucose 6-phosphate  (cytosol)
   Genes: NZ_AP025943_1_2402

17. ATP:D-tagatose-6-phosphate 1-phosphotransferase, EC 2.7.1.11
   ATP + D-Tagatose 6-phosphate -> H+ + ADP + D-Tagatose 1,6-biphosphate  (cytosol)
   Genes: NZ_AP025943_1_1721 or NZ_AP025943_1_279
   KEGG R03236; MetaNetX MNXR102509

18. CTP:D-Tagatose 6-phosphate 1-phosphotransferase, EC 2.7.1.11
   CTP + D-Tagatose 6-phosphate -> H+ + CDP + D-Tagatose 1,6-biphosphate  (cytosol)
   Genes: NZ_AP025943_1_1721 or NZ_AP025943_1_279
   KEGG R03237; MetaNetX MNXR108039

19. UTP:D-Tagatose 6-phosphate 1-phosphotransferase, EC 2.7.1.11
   UTP + D-Tagatose 6-phosphate -> H+ + UDP + D-Tagatose 1,6-biphosphate  (cytosol)
   Genes: NZ_AP025943_1_1721 or NZ_AP025943_1_279
   KEGG R03238; MetaNetX MNXR108040

20. ITP:D-Tagatose 6-phosphate 1-phosphotransferase, EC 2.7.1.11
   ITP + D-Tagatose 6-phosphate -> H+ + IDP + D-Tagatose 1,6-biphosphate  (cytosol)
   Genes: NZ_AP025943_1_1721 or NZ_AP025943_1_279
   KEGG R03239; MetaNetX MNXR108041

21. D-glucose transport in via proton symport
   H+ [extracellular space] + D-Glucose [extracellular space] -> H+ [cytosol] + D-Glucose [cytosol]
   MetaNetX MNXR100238

22. alpha-D-Glucose 6-phosphate ketol-isomerase, EC 5.3.1.9
   6-O-phosphonato-alpha-D-glucopyranose <-> 6-O-phosphonato-beta-D-fructofuranose  (cytosol)
   Genes: NZ_AP025943_1_2402

23. CTP:D-fructose-6-phosphate 1-phosphotransferase, EC 2.7.1.11
   CTP + 6-O-phosphonato-beta-D-fructofuranose -> H+ + CDP + 1,6-di-O-phosphonato-beta-D-fructofuranose  (cytosol)
   Genes: NZ_AP025943_1_1721 or NZ_AP025943_1_279

24. UTP:D-fructose-6-phosphate 1-phosphotransferase, EC 2.7.1.11
   UTP + 6-O-phosphonato-beta-D-fructofuranose -> H+ + UDP + 1,6-di-O-phosphonato-beta-D-fructofuranose  (cytosol)
   Genes: NZ_AP025943_1_1721 or NZ_AP025943_1_279

25. ITP:D-fructose-6-phosphate 1-phosphotransferase, EC 2.7.1.11
   ITP + 6-O-phosphonato-beta-D-fructofuranose -> H+ + IDP + 1,6-di-O-phosphonato-beta-D-fructofuranose  (cytosol)
   Genes: NZ_AP025943_1_1721 or NZ_AP025943_1_279

26. ATP:D-fructose-6-phosphate 1-phosphotransferase, EC 2.7.1.11
   ATP + 6-O-phosphonato-beta-D-fructofuranose -> H+ + ADP + 1,6-di-O-phosphonato-beta-D-fructofuranose  (cytosol)
   Genes: NZ_AP025943_1_1721 or NZ_AP025943_1_279

Subsystem: 1,3-propanediol biosynthesis (engineered)